One subsystem of EMBL GEMs Peptoniphilus obesi ph1, a genome-scale metabolic model of Peptoniphilus obesi ph1: 3 reactions and 1 gene.
The model file names no subsystems; reactions are grouped by the subsystem or pathway that their identifiers have in BiGG, VMH, KEGG or MetaCyc, so a group may be only a fragment of its pathway.

1. Menaquinone:FAD oxidoreductase
   FADH2 + Menaquinone 8 -> FAD + Menaquinol 8  (cytosol)

2. Quinon:iron(III) oxidoreductase
   2 Fe3+ [extracellular space] + Ubiquinol [cytosol] -> 2 Fe2+ [extracellular space] + 2 H+ [extracellular space] + Ubiquinone [cytosol]

3. NADH dehydrogenase
   3 H+ [cytosol] + NADH [cytosol] + Ubiquinone [cytosol] -> NAD+ [cytosol] + 2 H+ [extracellular space] + Ubiquinol [cytosol]
   Genes: WP_019132110.1

Subsystem: Energy Metabolism